One subsystem of bin15_IDBA_re-assembly_contigs.fa_assembly.RAST.mdl (vicru93/Community-scale-metabolic-modelling-in-AD), a genome-scale metabolic model of an organism or community that the file does not name: 3 reactions.
The model file names no subsystems; reactions are grouped by the subsystem or pathway that their identifiers have in BiGG, VMH, KEGG or MetaCyc, so a group may be only a fragment of its pathway.

reaction | equation | compartment | EC | gene rule | PMID
1,4-dihydroxy-2-naphthoate octaprenyltransferase | 1-4-Dihydroxy-2-naphthoate + Farnesylfarnesylgeraniol => 2-Demethylmenaquinol 8 + CO2 + PPi | cytosol | 2.5.1.74 | - | -
5-demethylubiquinone-8 methyltransferase | 2-Octaprenyl-3-methyl-5-hydroxy-6-methoxy-1,4-benzoquinol + S-Adenosyl-L-methionine => S-Adenosyl-homocysteine + Ubiquinol-8 + H+ | cytosol | 2.1.1.64 | - | -
2-Octaprenyl-6-methoxy-benzoquinol methylase | S-Adenosyl-L-methionine + 2-Octaprenyl-6-methoxy-1,4-benzoquinol => S-Adenosyl-homocysteine + H+ + 2-Octaprenyl3-methyl-6-methoxy- 1,4-benzoquinol | cytosol | 2.1.1.201 | - | -

Subsystem: superpathway of chorismate metabolism